Pyrimidine metabolism in Gardnerella vaginalis
Subsystem of 2702.329 (emmamglass/bacterialvaginosis_interactions), a genome-scale metabolic model of Gardnerella vaginalis. It holds 35 reactions and 34 genes.
The model file names no subsystems; reactions are grouped by the subsystem or pathway that their identifiers have in BiGG, VMH, KEGG or MetaCyc, so a group may be only a fragment of its pathway.
Identifiers like gvg:HMPREF0421_20750 are KEGG genes, often of other species, which seem to stand in for this genome's matching genes.

1. ODCase, EC 4.1.1.23
   Orotidylic acid + H+ → CO2 + UMP  (cytosol)
   Genes: gvg:HMPREF0421_20750 or gvh:HMPREF9231_0805

2. Ump Kinase, EC 2.7.4.14, 2.7.4.22, 2.7.4.4
   ATP + H+ + UMP ⇌ UDP + ADP  (cytosol)
   Genes: ske:Sked_19860 or gvg:HMPREF0421_20809

3. Rxnqt-4150, EC 3.1.3.5
   H2O + UMP → Phosphate + Uridine  (cytosol)
   Genes: bih:BIP78_1623

4. Uridine:Phosphate Alpha-D-Ribosyltransferase, EC 2.4.2.2, 2.4.2.3
   Uridine + Phosphate ⇌ Uracil + Ribose 1-phosphate  (cytosol)
   Genes: psyt:DSAG12_03462

5. UMP diphosphorylase, EC 2.4.2.9
   Uracil + PRPP → PPi + H+ + UMP  (cytosol)
   Genes: gvg:HMPREF0421_20089

6. dUTP:uridine 5'-phosphotransferase, EC 2.7.1.48
   Uridine + dUTP ⇌ H+ + UMP + dUDP  (cytosol)

7. dCTP:uridine 5'-phosphotransferase, EC 2.7.1.48
   Uridine + dCTP ⇌ H+ + UMP + dCDP  (cytosol)

8. dTTP:uridine 5'-phosphotransferase, EC 2.7.1.48
   Uridine + TTP ⇌ H+ + UMP + dTDP  (cytosol)

9. Thymidylate Kinase, EC 2.7.4.12, 2.7.4.13, 2.7.4.9
   dTMP + ATP + H+ ⇌ dTDP + ADP  (cytosol)
   Genes: gvg:HMPREF0421_20269

10. Cytidylate Kinase, EC 2.7.4.14, 2.7.4.25
   dCMP + ATP + H+ ⇌ dCDP + ADP  (cytosol)
   Genes: ske:Sked_19860

11. 2'-Deoxycytidine diphosphate:oxidized-thioredoxin 2'-oxidoreductase, EC 1.17.4.1
   CDP + trdrd ⇌ H2O + dCDP + trdox  (cytosol)
   Genes: gvh:HMPREF9231_0189 or mev:Metev_0772 or gvg:HMPREF0421_21333

12. Thioredoxin Reductase (Nadph), EC 1.6.4.5, 1.8.1.9
   trdox + NADPH + H+ ⇌ trdrd + NADP  (cytosol)
   Genes: gvg:HMPREF0421_20118 or cmr:Cycma_1744 or tvo:TVG1183005 or tsm:ASU32_13775

13. 2'-Deoxyuridine 5'-diphosphate:oxidized-thioredoxin, EC 1.17.4.1
   UDP + trdrd ⇌ H2O + dUDP + trdox  (cytosol)
   Genes: gvh:HMPREF9231_0189 or mev:Metev_0772 or gvg:HMPREF0421_21333

14. ATP:dUMP phosphotransferase, EC 2.7.4.4, 2.7.4.9
   ATP + H+ + dUMP ⇌ dUDP + ADP  (cytosol)
   Genes: gvg:HMPREF0421_20269

15. deoxyuridine:orthophosphate 2-deoxy-D-ribosyltransferase, EC 2.4.2.1, 2.4.2.23, 2.4.2.3
   Deoxyuridine + Phosphate ⇌ Uracil + deoxyribose-1-phosphate  (cytosol)
   Genes: psyt:DSAG12_03462

16. Cytidine-5'-Monophosphate Phosphoribohydrolase, EC 3.2.2.10
   CMP + H2O ⇌ Cytosine + alpha-D-Ribose 5-phosphate  (cytosol)
   Genes: prag:EKN56_03970

17. Dctp Deaminase, EC 3.5.4.13
   dCTP + H2O + H+ ⇌ NH3 + dUTP  (cytosol)
   Genes: gvg:HMPREF0421_20194

18. Dutp Pyrophosphatase, EC 3.6.1.19, 3.6.1.23
   dUTP + H2O → dUMP + PPi + 2 H+  (cytosol)
   Genes: hadh:FRZ61_49710 or cst:CLOST_0588 or gvg:HMPREF0421_20624 or gvh:HMPREF9231_1158

19. 5,10-Methylenetetrahydrofolate:dUMP C-methyltransferase, EC 2.1.1.45
   5-10-Methylenetetrahydrofolate + dUMP → Dihydrofolate + dTMP  (cytosol)
   Genes: gvg:HMPREF0421_20547

20. 5'-nucleotidase (dTMP), EC 3.1.3.35, 3.1.3.5
   H2O + dTMP → Thymidine + Phosphate  (cytosol)
   Genes: bih:BIP78_1623

21. 5'-Nucleotidase (Dump), EC 3.1.3.5
   H2O + dUMP → Phosphate + Deoxyuridine  (cytosol)
   Genes: bih:BIP78_1623

22. Cytidylate Kinase, EC 2.7.4.14, 2.7.4.25
   ATP + CMP + H+ ⇌ CDP + ADP  (cytosol)
   Genes: ske:Sked_19860

23. ATP:pseudouridine 5'-phosphotransferase, EC 2.7.1.83
   Pseudouridine + ATP ⇌ Pseudouridine 5'-phosphate + ADP + H+  (cytosol)
   Genes: gvg:HMPREF0421_21148

24. OPRT, EC 2.4.2.10
   PPi + H+ + Orotidylic acid ⇌ Orotate + PRPP  (cytosol)
   Genes: bla:BLA_0674 or gvh:HMPREF9231_0811

25. (S)-dihydroorotate:quinone oxidoreductase, EC 1.3.5.2
   Chinone + S-Dihydroorotate ⇌ Quinol + Orotate  (cytosol)
   Genes: gvh:HMPREF9231_1161

26. (S)-Dihydroorotate:Nad+ Oxidoreductase, EC 1.3.1.14, 1.3.3.2
   NAD + S-Dihydroorotate ⇌ NADH + H+ + Orotate  (cytosol)
   Genes: gvg:HMPREF0421_20752

27. CARBPSYN-RXN, EC 6.3.5.5
   H2O + 2 ATP + L-Glutamine + H2CO3 → 2 ADP + Phosphate + L-Glutamate + 2 H+ + Carbamoylphosphate  (cytosol)
   Genes: gvh:HMPREF9231_0806 or haxi:HAALTHF_04080n or gvh:HMPREF9231_0807

28. ASPCARBTRANS-RXN, EC 2.1.3.2
   L-Aspartate + Carbamoylphosphate → N-Carbamoyl-L-aspartate + Phosphate + H+  (cytosol)
   Genes: gvg:HMPREF0421_20748

29. Dihydroorotase, EC 3.5.2.3
   H+ + N-Carbamoyl-L-aspartate ⇌ S-Dihydroorotate + H2O  (cytosol)
   Genes: gvg:HMPREF0421_20749

30. P1,P4-Bis(5'-Uridyl)-Tetraphosphate Uridylohydrolase, EC 3.6.1.17
   UppppU + H2O → UTP + H+ + UMP  (cytosol)
   Genes: pas:Pars_2202

31. CTP aminohydrolase, EC 3.5.4.13
   CTP + H2O + H+ ⇌ UTP + NH3  (cytosol)
   Genes: gvg:HMPREF0421_20194

32. CTP synthase, EC 6.3.4.2
   H2O + ATP + L-Glutamine + UTP → ADP + Phosphate + L-Glutamate + CTP + 2 H+  (cytosol)
   Genes: gvh:HMPREF9231_0452

33. Utp:Ammonia Ligase (Adp-Forming), EC 6.3.4.2
   ATP + NH3 + UTP → ADP + Phosphate + CTP + 2 H+  (cytosol)
   Genes: gvh:HMPREF9231_0452

34. 5'-Nucleotidase (Dcmp), EC 3.1.3.-, 3.1.3.5
   H2O + dCMP → Deoxycytidine + Phosphate  (cytosol)
   Genes: bih:BIP78_1623

35. Cytidine-5'-Monophosphate Phosphohydrolase, EC 3.1.3.5, 3.1.3.91
   H2O + CMP → Cytidine + Phosphate  (cytosol)
   Genes: bih:BIP78_1623

Genes: gvg:HMPREF0421_20750, gvh:HMPREF9231_0805, prag:EKN56_03970, hadh:FRZ61_49710, cst:CLOST_0588, gvg:HMPREF0421_20624, gvh:HMPREF9231_1158, gvg:HMPREF0421_20118, cmr:Cycma_1744, tvo:TVG1183005, tsm:ASU32_13775, gvg:HMPREF0421_20194, ske:Sked_19860, gvg:HMPREF0421_20809, gvg:HMPREF0421_20748, gvg:HMPREF0421_21148, bla:BLA_0674, gvh:HMPREF9231_0811, gvg:HMPREF0421_20749, gvh:HMPREF9231_1161, gvg:HMPREF0421_20752, gvg:HMPREF0421_20269, gvg:HMPREF0421_20547, gvg:HMPREF0421_20089, gvh:HMPREF9231_0806, haxi:HAALTHF_04080n, gvh:HMPREF9231_0807, gvh:HMPREF9231_0189, mev:Metev_0772, gvg:HMPREF0421_21333, pas:Pars_2202, psyt:DSAG12_03462, bih:BIP78_1623, gvh:HMPREF9231_0452